# Cardiolipin Biosynthesis CL(18:1(9Z)/20:4(5Z,8Z,11Z,14Z)/16:0/16:1(9Z)) (SMP0215551, PW217244)

Organism: Homo sapiens
Category: Metabolic

## Summary
Cardiolipin (CL) is an important component of the inner mitochondrial membrane where it constitutes about 20% of the total lipid composition. It is essential for the optimal function of numerous enzymes that are involved in mitochondrial energy metabolism (Wikipedia). Cardiolipin biosynthesis occurs mainly in the mitochondria, but there also exists an alternative synthesis route for CDP-diacylglycerol that takes place in the endoplasmic reticulum. This second route may supplement this pathway. All membrane-localized enzymes are coloured dark green in the image. First, dihydroxyacetone phosphate (or glycerone phosphate) from glycolysis is used by the cytosolic enzyme glycerol-3-phosphate dehydrogenase [NAD(+)] to synthesize sn-glycerol 3-phosphate. Second, the mitochondrial outer membrane enzyme glycerol-3-phosphate acyltransferase esterifies an acyl-group to the sn-1 position of sn-glycerol 3-phosphate to form 1-acyl-sn-glycerol 3-phosphate (lysophosphatidic acid or LPA). Third, the enzyme 1-acyl-sn-glycerol-3-phosphate acyltransferase converts LPA into phosphatidic acid (PA or 1,2-diacyl-sn-glycerol 3-phosphate) by esterifying an acyl-group to the sn-2 position of the glycerol backbone. PA is then transferred to the inner mitochondrial membrane to continue cardiolipin synthesis. Fourth, magnesium-dependent phosphatidate cytidylyltransferase catalyzes the conversion of PA into CDP-diacylglycerol. Fifth, CDP-diacylglycerol--glycerol-3-phosphate 3-phosphatidyltransferase synthesizes phosphatidylglycerophosphate (PGP). Sixth, phosphatidylglycerophosphatase and protein-tyrosine phosphatase dephosphorylates PGP to form phosphatidylglycerol (PG). Last, cardiolipin synthase catalyzes the synthesis of cardiolipin by transferring a phosphatidyl group from a second CDP-diacylglycerol to PG. It requires a divalent metal cation cofactor.

## Reactions among these elements
1. Dihydroxyacetone phosphate + NADH => Glycerol 3-phosphate + NAD; enzyme: Glycerol-3-phosphate dehydrogenase [NAD(+)], cytoplasmic (GPD1)
2. Oleoyl-CoA + Glycerol 3-phosphate => Coenzyme A + LysoPA(18:1(9Z)/0:0); enzyme: Glycerol-3-phosphate acyltransferase (GPAM), glycerol-3-phosphate acyltransferase
3. LysoPA(18:1(9Z)/0:0) + Arachidonyl-CoA => PA(18:1(9Z)/20:4(5Z,8Z,11Z,14Z)) + Coenzyme A; enzyme: 1-Acyl-sn-glycerol-3-phosphate acyltransferase epsilon (AGPAT5)
4. Cytidine triphosphate + PA(18:1(9Z)/20:4(5Z,8Z,11Z,14Z)) => Pyrophosphate + CDP-DG(18:1(9Z)/20:4(5Z,8Z,11Z,14Z)); enzyme: Phosphatidate cytidylyltransferase 2 (CDS2)
5. CDP-DG(18:1(9Z)/20:4(5Z,8Z,11Z,14Z)) + Glycerol 3-phosphate => PGP(18:1(9Z)/20:4(5Z,8Z,11Z,14Z)) + Cytidine monophosphate; enzyme: CDP-diacylglycerol--glycerol-3-phosphate 3-phosphatidyltransferase, mitochondrial (PGS1)

## Proteins
Glycerol-3-phosphate dehydrogenase [NAD(+)], cytoplasmic (GPD1, P21695); 1-Acyl-sn-glycerol-3-phosphate acyltransferase epsilon (AGPAT5, Q9NUQ2); Phosphatidate cytidylyltransferase 2 (CDS2, O95674); CDP-diacylglycerol--glycerol-3-phosphate 3-phosphatidyltransferase, mitochondrial (PGS1, Q32NB8); Phosphatidylglycerophosphatase and protein-tyrosine phosphatase 1 (PTPMT1, Q8WUK0); Cardiolipin synthase (CRLS1, Q9UJA2); Glycerol-3-phosphate acyltransferase

## Genes in the diagram
GPAM

## Metabolites
Arachidonyl-CoA; CDP-DG(16:0/16:1(9Z)); CDP-DG(18:1(9Z)/20:4(5Z,8Z,11Z,14Z)); Coenzyme A; Cytidine monophosphate; Cytidine triphosphate; Dihydroxyacetone phosphate; Glycerol 3-phosphate; Hydrogen Ion; LysoPA(18:1(9Z)/0:0); NAD; NADH; Oleoyl-CoA; PA(18:1(9Z)/20:4(5Z,8Z,11Z,14Z)); PG(16:0/16:0); PGP(18:1(9Z)/20:4(5Z,8Z,11Z,14Z)); Phosphate; Pyrophosphate; Water

## References
PMID 16678169, PMID 21173190, PMID 22409430, PMID 16460752, PMID 24549054, PMID 7772607, PMID 14702039, PMID 17974005